Glycine and Serine Metabolism in an organism or community that the file does not name
Subsystem of BmicrotiRI (maureencarey/paradigm), a genome-scale metabolic model of an organism or community that the file does not name. It holds 4 reactions and 1 gene.
The model file names no subsystems; reactions are grouped by the subsystem or pathway that their identifiers have in BiGG, VMH, KEGG or MetaCyc, so a group may be only a fragment of its pathway.

1. Phosphoglycerate dehydrogenase, EC 1.1.1.95
   3-Phospho-D-glycerate + NAD+ -> 3-Phosphohydroxypyruvate + H+ + NADH  (cytoplasm)

2. Phosphoserine transaminase, EC 2.6.1.52
   3-Phosphohydroxypyruvate + L-Glutamate -> 2-Oxoglutarate + O-Phospho-L-serine  (cytoplasm)

3. Phosphoserine phosphatase (L-serine), EC 3.1.3.3
   H2O + O-Phospho-L-serine -> Phosphate + L-Serine  (cytoplasm)

4. Glycine hydroxymethyltransferase, reversible, EC 2.1.2.1
   L-Serine + 5,6,7,8-Tetrahydrofolate -> Glycine + H2O + 5,10-Methylenetetrahydrofolate  (cytoplasm)
   Genes: BMR1_02g01250-t32_1-p1